# Nitrogen cycle - Bacillus anthracis Vollum
KEGG pathway banv01310
Organism: Bacillus anthracis Vollum (Prokaryotes > Bacteria > Bacilli > Bacillus)
Projected from a reference pathway through KEGG orthologs, so not all of it need apply to this organism.
Class: Pathway map

Assimilatory nitrate reduction, nitrate => ammonia (module M00531, partly present)
Step 1: Nitrate => Nitrite. Nitrite + Acceptor + H2O <=> Nitrate + Reduced acceptor (R00798, EC 1.7.99.-). Catalysed by nitrate reductase / nitrite oxidoreductase, alpha subunit: DJ46_927; nitrate reductase / nitrite oxidoreductase, beta subunit: narH (DJ46_928); nitrate reductase gamma subunit: narI (DJ46_930).
Step 2: Nitrite => Ammonia. Ammonia + 2 H2O + 6 Oxidized ferredoxin <=> Nitrite + 6 Reduced ferredoxin + 6 H+ (R00790, EC 1.7.7.1). Catalysed by ferredoxin-nitrite reductase: DJ46_269. Alternatively: Ammonia + 3 NAD+ + 2 H2O <=> Nitrite + 3 NADH + 3 H+ (R00787, EC 1.7.1.4). Catalysed by nitrite reductase [NAD(P)H] small subunit: nirD (DJ46_946); nitrite reductase [NAD(P)H] large subunit: nirB (DJ46_947). Alternatively: Ammonia + 3 NADP+ + 2 H2O <=> Nitrite + 3 NADPH + 3 H+ (R00789, EC 1.7.1.4). Catalysed by nitrite reductase [NAD(P)H] small subunit: nirD; nitrite reductase [NAD(P)H] large subunit: nirB.

Further reactions
- Nitrate => Nitrite. Nitrate + Hydroquinone <=> Nitrite + Quinone + H2O (R09497, EC 1.7.5.1). Catalysed by nitrate reductase / nitrite oxidoreductase, alpha subunit: DJ46_927; nitrate reductase / nitrite oxidoreductase, beta subunit: narH; nitrate reductase gamma subunit: narI.
